Cysteine Metabolism in Rubrobacter aplysinae RV113
Subsystem of EMBL GEMs Rubrobacter aplysinae RV113, a genome-scale metabolic model of Rubrobacter aplysinae RV113. It holds 12 reactions and 15 genes.
The model file names no subsystems; reactions are grouped by the subsystem or pathway that their identifiers have in BiGG, VMH, KEGG or MetaCyc, so a group may be only a fragment of its pathway.

1. Alanyl aminopeptidase (cys-gly), EC 3.4.13.18
   Cys-Gly + H2O => L-Cysteine + Glycine  (cytosol)
   Genes: WP_047866156.1 or WP_084709714.1

2. Cysteine synthase  Thiosulfate, EC 2.5.1.47, 2.5.1.49, 4.2.99.8
   O-Acetyl-L-serine + Reduced thioredoxin + Thiosulfate <=> Acetate + L-Cysteine + H+ + Sulfite + Oxidized thioredoxin  (cytosol)
   Genes: WP_047866026.1

3. Cysteine Desulfhydrase, EC 4.4.1.8
   L-Cysteine + H2O => Hydrogen sulfide + Ammonium + Pyruvate  (cytosol)
   Genes: WP_047864265.1 or WP_084709214.1

4. Cysteine synthase, EC 2.5.1.65
   O-Acetyl-L-serine + Hydrogen sulfide => Acetate + L-Cysteine + H+  (cytosol)
   Genes: WP_047863827.1 or WP_047865973.1 or WP_047866026.1 or WP_047866519.1

5. Cysteine desulfurase
   L-Cysteine => L-Alanine + Sulfur  (cytosol)
   Genes: WP_047866156.1

6. Cysteine synthase, EC 2.5.1.47, 2.5.1.65
   O-Acetyl-L-serine + Hydrogen sulfide => Acetate + L-Cysteine  (cytosol)
   Genes: WP_047866026.1

7. Sulfate adenyltransferase, EC 2.7.7.4
   ATP + GTP + H2O + Sulfate => Adenosine 5'-phosphosulfate + GDP + Phosphate + Diphosphate  (cytosol)
   Genes: WP_047863887.1

8. Adenylyl-sulfate kinase, EC 2.7.1.25
   Adenosine 5'-phosphosulfate + ATP => ADP + H+ + 3'-Phosphoadenylyl sulfate  (cytosol)
   Genes: WP_084709116.1 or WP_084709596.1

9. Phosphoadenylyl-sulfate reductase (thioredoxin), EC 1.8.4.8
   3'-Phosphoadenylyl sulfate + Reduced thioredoxin => 2 H+ + Adenosine 3',5'-bisphosphate + Sulfite + Oxidized thioredoxin  (cytosol)
   Genes: WP_047864083.1 or WP_047866252.1

10. 3',5'-bisphosphate nucleotidase, EC 3.1.3.7
   H2O + Adenosine 3',5'-bisphosphate => AMP + Phosphate  (cytosol)
   Genes: WP_047866283.1

11. S-sulfo-L-cysteine sulfite lyase
   2 Reduced glutathione + S-Sulfo-L-cysteine => L-Cysteine + Oxidized glutathione + H+ + Sulfite  (cytosol)

12. Serine O-acetyltransferase, EC 2.3.1.30
   Acetyl-CoA + L-Serine <=> O-Acetyl-L-serine + CoA  (cytosol)
   Genes: WP_047865605.1

Genes: WP_084709116.1, WP_084709596.1, WP_047866026.1, WP_047866156.1, WP_084709714.1, WP_047866283.1, WP_047864265.1, WP_084709214.1, WP_047863827.1, WP_047865973.1, WP_047866519.1, WP_047864083.1, WP_047866252.1, WP_047863887.1, WP_047865605.1